L-fucose utilization in Haemophilus influenzae Rd KW20
Subsystem of Haemophilus_influenzae_Rd_KW20_SEED_model (yw595/SEED), a genome-scale metabolic model of Haemophilus influenzae Rd KW20. It holds 3 reactions and 3 genes.

- L-Fucose ⇌ L-Fuculose in the cytosol. L-Fucose ketol-isomerase (EC 5.3.1.25, 5.3.1.3), encoded by peg.583.
- ATP + L-Fuculose ⇌ ADP + L-Fuculose1-phosphate in the cytosol. ATP:L-fuculose 1-phosphotransferase (EC 2.7.1.51), encoded by peg.582.
- L-Fuculose1-phosphate ⇌ Glycerone-phosphate + L-Lactaldehyde in the cytosol. L-Fuculose-1-phosphate lactaldehyde-lyase (EC 4.1.2.17), encoded by peg.580.

Genes: peg.580, peg.582, peg.583